Synthesis and degradation of ketone bodies in Bacteroides ovatus (metagenomic species pangenome msp_0007)
Subsystem of Gut microbiome atlas model msp_0007, a genome-scale metabolic model of Bacteroides ovatus (metagenomic species pangenome msp_0007). It holds 3 reactions.
The model file names no subsystems; reactions are grouped by the subsystem or pathway that their identifiers have in BiGG, VMH, KEGG or MetaCyc, so a group may be only a fragment of its pathway.

1. (S)-3-Hydroxy-3-methylglutaryl-CoA acetoacetate-lyase (rxn00991), EC 4.1.3.4
   HMG-CoA <-> Acetyl-CoA + Acetoacetate  (cytosol)

2. Succinyl-CoA:3-oxo-acid CoA-transferase (rxn00290), EC 2.8.3.5
   Succinyl-CoA + Acetoacetate <-> Succinate + Acetoacetyl-CoA  (cytosol)

3. (R)-3-Hydroxybutanoate:NAD+ oxidoreductase (rxn00992), EC 1.1.1.30
   NAD + (R)-3-Hydroxybutanoate <-> NADH + H+ + Acetoacetate  (cytosol)